Cardiolipin Biosynthesis CL(13:0/i-15:0/i-24:0/a-25:0) (SMP0198010)

Organism: Homo sapiens
Category: Metabolite Pathway / Metabolic

Description:
Cardiolipin (CL) is an important component of the inner mitochondrial membrane where it constitutes about 20% of the total lipid composition. It is essential for the optimal function of numerous enzymes that are involved in mitochondrial energy metabolism (Wikipedia). Cardiolipin biosynthesis occurs mainly in the mitochondria, but there also exists an alternative synthesis route for CDP-diacylglycerol that takes place in the endoplasmic reticulum. This second route may supplement this pathway. All membrane-localized enzymes are coloured dark green in the image. First, dihydroxyacetone phosphate (or glycerone phosphate) from glycolysis is used by the cytosolic enzyme glycerol-3-phosphate dehydrogenase [NAD(+)] to synthesize sn-glycerol 3-phosphate. Second, the mitochondrial outer membrane enzyme glycerol-3-phosphate acyltransferase esterifies an acyl-group to the sn-1 position of sn-glycerol 3-phosphate to form 1-acyl-sn-glycerol 3-phosphate (lysophosphatidic acid or LPA). Third, the enzyme 1-acyl-sn-glycerol-3-phosphate acyltransferase converts LPA into phosphatidic acid (PA or 1,2-diacyl-sn-glycerol 3-phosphate) by esterifying an acyl-group to the sn-2 position of the glycerol backbone. PA is then transferred to the inner mitochondrial membrane to continue cardiolipin synthesis. Fourth, magnesium-dependent phosphatidate cytidylyltransferase catalyzes the conversion of PA into CDP-diacylglycerol. Fifth, CDP-diacylglycerol--glycerol-3-phosphate 3-phosphatidyltransferase synthesizes phosphatidylglycerophosphate (PGP). Sixth, phosphatidylglycerophosphatase and protein-tyrosine phosphatase dephosphorylates PGP to form phosphatidylglycerol (PG). Last, cardiolipin synthase catalyzes the synthesis of cardiolipin by transferring a phosphatidyl group from a second CDP-diacylglycerol to PG. It requires a divalent metal cation cofactor.

Reactions among these elements:
1. Dihydroxyacetone phosphate + NADH => Glycerol 3-phosphate + NAD; enzyme: Glycerol-3-phosphate dehydrogenase [NAD(+)], cytoplasmic (GPD1)

Proteins:
Glycerol-3-phosphate dehydrogenase [NAD(+)], cytoplasmic (GPD1, P21695); 1-Acyl-sn-glycerol-3-phosphate acyltransferase epsilon (AGPAT5, Q9NUQ2); Phosphatidate cytidylyltransferase 2 (CDS2, O95674); CDP-diacylglycerol--glycerol-3-phosphate 3-phosphatidyltransferase, mitochondrial (PGS1, Q32NB8); Phosphatidylglycerophosphatase and protein-tyrosine phosphatase 1 (PTPMT1, Q8WUK0); Cardiolipin synthase (CRLS1, Q9UJA2); Glycerol-3-phosphate acyltransferase

Genes in the diagram:
GPAM

Metabolites:
CDP-DG(i-24:0/a-25:0); Coenzyme A; Cytidine monophosphate; Cytidine triphosphate; Dihydroxyacetone phosphate; Glycerol 3-phosphate; Hydrogen Ion; Isopentadecanoyl-CoA; NAD; NADH; PG(16:0/16:0); Phosphate; Pyrophosphate; Tridecanoyl-CoA; Water

References:
PMID 16678169, PMID 21173190, PMID 22409430, PMID 16460752, PMID 24549054, PMID 7772607, PMID 14702039, PMID 17974005